# Metabolic pathways - Brucella suis bv. 2 Bs143CITA (part 3 of 8)
KEGG pathway bsui01100
Organism: Brucella suis bv. 2 Bs143CITA (Prokaryotes > Bacteria > Alphaproteobacteria > Brucella)
The steps and any description are KEGG's general ones. This genome's genes are matched to them by orthology.

Denitrification, nitrate => nitrogen (module M00529, complete in this genome):
Step 1: Nitrate <=> Nitrite. Nitrite + Acceptor + H2O <=> Nitrate + Reduced acceptor (R00798, EC 1.7.99.-). Catalysed by nitrate reductase / nitrite oxidoreductase, alpha subunit: BSSP1_II0262; nitrate reductase / nitrite oxidoreductase, beta subunit: narH (BSSP1_II0261); nitrate reductase gamma subunit: BSSP1_II0259.
Step 2: Nitrite <=> Nitric oxide. Nitric oxide + H2O + Ferricytochrome c <=> Nitrite + Ferrocytochrome c + H+ (R00783, EC 1.7.2.1). Catalysed by nitrite reductase (NO-forming): nirK (BSSP1_II0222). Alternatively: Nitric oxide + H2O + Oxidized azurin <=> Nitrite + Reduced azurin + H+ (R00785, EC 1.7.2.1). Catalysed by nitrite reductase (NO-forming): nirK.
Step 3: Nitric oxide <=> Nitrous oxide. 2 Nitric oxide + 2 Ferrocytochrome c + 2 H+ <=> Nitrous oxide + 2 Ferricytochrome c + H2O (R00294, EC 1.7.2.5). Catalysed by nitric oxide reductase subunit B: BSSP1_II0212.
Step 4: Nitrous oxide <=> Nitrogen. Nitrogen + 2 Ferricytochrome c + H2O <=> Nitrous oxide + 2 Ferrocytochrome c + 2 H+ (R02804, EC 1.7.2.4). Catalysed by nitrous-oxide reductase: BSSP1_II0239.

Molybdenum cofactor biosynthesis, GTP => molybdenum cofactor (module M00880, complete in this genome):
Step 1: GTP <=> (8S)-3',8-Cyclo-7,8-dihydroguanosine 5'-triphosphate. GTP + S-Adenosyl-L-methionine + Reduced acceptor <=> (8S)-3',8-Cyclo-7,8-dihydroguanosine 5'-triphosphate + 5'-Deoxyadenosine + L-Methionine + Acceptor (R09394, EC 4.1.99.22). Catalysed by GTP 3',8-cyclase: moaA (BSSP1_I0745).
Step 2: (8S)-3',8-Cyclo-7,8-dihydroguanosine 5'-triphosphate <=> Precursor Z. (8S)-3',8-Cyclo-7,8-dihydroguanosine 5'-triphosphate + H2O <=> Precursor Z + Diphosphate (R11372, EC 4.6.1.17). Catalysed by cyclic pyranopterin monophosphate synthase: moaC (BSSP1_I0557).
Step 3: Precursor Z <=> Molybdopterin. Precursor Z + 2 Thiocarboxy-[sulfur-carrier protein] <=> Molybdopterin + 2 Sulfur-carrier protein (R09395, EC 2.8.1.12). Catalysed by molybdopterin synthase catalytic subunit: BSSP1_I1012.
Step 4: Molybdopterin <=> Adenylated molybdopterin. ATP + Molybdopterin <=> Diphosphate + Adenylated molybdopterin (R09726, EC 2.7.7.75). Catalysed by molybdopterin adenylyltransferase: BSSP1_II0454.
Step 5: Adenylated molybdopterin <=> Molybdoenzyme molybdenum cofactor. Adenylated molybdopterin + Molybdate <=> Molybdoenzyme molybdenum cofactor + AMP + H2O (R09735, EC 2.10.1.1). Catalysed by molybdopterin molybdotransferase: BSSP1_I0556.

GDP-D-Rha4N biosynthesis, Fru-6P => GDP-D-Rha4N (module M01006, complete in this genome):
Step 1: D-Fructose 6-phosphate <=> D-Mannose 6-phosphate. D-Mannose 6-phosphate <=> D-Fructose 6-phosphate (R00772, EC 5.3.1.8). Catalysed by mannose-1-phosphate guanylyltransferase / mannose-6-phosphate isomerase: BSSP1_II0305; mannose-6-phosphate isomerase: BSSP1_I1169.
Step 2: D-Mannose 6-phosphate <=> D-Mannose 1-phosphate (R01818, EC 5.4.2.8). Catalysed by phosphomannomutase: manB (BSSP1_I1171), BSSP1_II0306.
Step 3: D-Mannose 1-phosphate <=> GDP-mannose. GTP + D-Mannose 1-phosphate <=> Diphosphate + GDP-mannose (R00885, EC 2.7.7.13). Catalysed by mannose-1-phosphate guanylyltransferase: BSSP1_I1170; mannose-1-phosphate guanylyltransferase / mannose-6-phosphate isomerase: BSSP1_II0305.
Step 4: GDP-mannose <=> GDP-4-dehydro-6-deoxy-D-mannose. GDP-mannose <=> GDP-4-dehydro-6-deoxy-D-mannose + H2O (R00888, EC 4.2.1.47). Catalysed by GDPmannose 4,6-dehydratase: BSSP1_I1184, gmd (BSSP1_II0375).
Step 5: GDP-4-dehydro-6-deoxy-D-mannose <=> GDP-4-amino-4,6-dideoxy-alpha-D-mannose. GDP-4-amino-4,6-dideoxy-alpha-D-mannose + 2-Oxoglutarate <=> GDP-4-dehydro-6-deoxy-D-mannose + L-Glutamate (R10460, EC 2.6.1.102). Catalysed by perosamine synthetase: rbmB (BSSP1_I1185).

GABA (gamma-Aminobutyrate) shunt (module M00027, complete in this genome):
Step 1: L-Glutamate <=> 4-Aminobutanoate. L-Glutamate <=> 4-Aminobutanoate + CO2 (R00261, EC 4.1.1.15). Catalysed by glutamate decarboxylase: BSSP1_II0297.
Step 2: 4-Aminobutanoate <=> Succinate semialdehyde. 4-Aminobutanoate + Pyruvate <=> Succinate semialdehyde + L-Alanine (R10178, EC 2.6.1.96). Catalysed by 4-aminobutyrate---pyruvate transaminase: BSSP1_I0189.
Step 3: Succinate semialdehyde <=> Succinate. Succinate semialdehyde + NAD+ + H2O <=> Succinate + NADH + H+ (R00713, EC 1.2.1.16). Catalysed by succinate-semialdehyde dehydrogenase / glutarate-semialdehyde dehydrogenase: BSSP1_II0353, BSSP1_II1031, BSSP1_II1084. Alternatively: Succinate semialdehyde + NADP+ + H2O <=> Succinate + NADPH + H+ (R00714, EC 1.2.1.16, 1.2.1.79). Catalysed by succinate-semialdehyde dehydrogenase / glutarate-semialdehyde dehydrogenase: BSSP1_II0353, BSSP1_II1031, BSSP1_II1084.

Adenine ribonucleotide biosynthesis, IMP => ADP,ATP (module M00049, complete in this genome):
Step 1: IMP <=> N6-(1,2-Dicarboxyethyl)-AMP. GTP + IMP + L-Aspartate <=> GDP + Orthophosphate + N6-(1,2-Dicarboxyethyl)-AMP (R01135, EC 6.3.4.4). Catalysed by adenylosuccinate synthase: BSSP1_II1123.
Step 2: N6-(1,2-Dicarboxyethyl)-AMP <=> AMP. N6-(1,2-Dicarboxyethyl)-AMP <=> Fumarate + AMP (R01083, EC 4.3.2.2). Catalysed by adenylosuccinate lyase: purB.
Step 3: AMP <=> ADP. ATP + AMP <=> 2 ADP (R00127, EC 2.7.4.3). Catalysed by adenylate kinase: BSSP1_I0485, BSSP1_I0979.
Step 4: ADP <=> ATP. ATP + NDP <=> ADP + Nucleoside triphosphate (R00331, EC 2.7.4.6). Catalysed by nucleoside-diphosphate kinase: ndk.

Assimilatory sulfate reduction, sulfate => H2S (module M00176, complete in this genome):
Step 1: Sulfate <=> Adenylyl sulfate. ATP + Sulfate <=> Diphosphate + Adenylyl sulfate (R00529, EC 2.7.7.4). Catalysed by bifunctional enzyme CysN/CysC: cysN (BSSP1_I0191); sulfate adenylyltransferase subunit 2: cysD (BSSP1_I0190).
Step 2: Adenylyl sulfate <=> 3'-Phosphoadenylyl sulfate. ATP + Adenylyl sulfate <=> ADP + 3'-Phosphoadenylyl sulfate (R00509, EC 2.7.1.25). Catalysed by bifunctional enzyme CysN/CysC: cysN.
Step 3: 3'-Phosphoadenylyl sulfate <=> Sulfite. Thioredoxin + 3'-Phosphoadenylyl sulfate <=> Thioredoxin disulfide + Sulfite + Adenosine 3',5'-bisphosphate (R02021, EC 1.8.4.8). Catalysed by phosphoadenosine phosphosulfate reductase: BSSP1_I0181.
Step 4: Sulfite <=> Hydrogen sulfide. Hydrogen sulfide + 3 NADP+ + 3 H2O <=> Sulfite + 3 NADPH + 3 H+ (R00858, EC 1.8.1.2). Catalysed by sulfite reductase (NADPH) flavoprotein alpha-component: BSSP1_II0197; sulfite reductase (NADPH) hemoprotein beta-component: BSSP1_I0180.

Glycine cleavage system (module M00621, complete in this genome):
Step 1: Glycine + Lipoylprotein <=> [Protein]-S8-aminomethyldihydrolipoyllysine + CO2 (R03425, EC 1.4.4.2). Catalysed by glycine cleavage system P protein (glycine dehydrogenase): gcvP (BSSP1_II0666).
Step 2: [Protein]-S8-aminomethyldihydrolipoyllysine + Tetrahydrofolate <=> Dihydrolipoylprotein + 5,10-Methylenetetrahydrofolate + Ammonia (R04125, EC 2.1.2.10). Catalysed by glycine cleavage system T protein (aminomethyltransferase): gcvT (BSSP1_II0668).
Step 3: Dihydrolipoylprotein <=> Lipoylprotein. Dihydrolipoylprotein + NAD+ <=> Lipoylprotein + NADH + H+ (R03815, EC 1.8.1.4). Catalysed by dihydrolipoyl dehydrogenase: lpdA-1, lpdA, BSSP1_II0481.
Step 4: From the substrate of step 2: Glycine + Tetrahydrofolate <=> Ammonia + 5,10-Methylenetetrahydrofolate. Glycine + Tetrahydrofolate + NAD+ <=> 5,10-Methylenetetrahydrofolate + Ammonia + CO2 + NADH + H+ (R01221, EC 1.4.1.27). Catalysed by glycine cleavage system P protein (glycine dehydrogenase): gcvP; dihydrolipoyl dehydrogenase: lpdA-1, lpdA, BSSP1_II0481; glycine cleavage system T protein (aminomethyltransferase): gcvT; glycine cleavage system H protein: BSSP1_II0667.

Leucine biosynthesis, 2-oxoisovalerate => 2-oxoisocaproate (module M00432, complete in this genome):
Step 1: 3-Methyl-2-oxobutanoic acid + Acetyl-CoA <=> alpha-Isopropylmalate. alpha-Isopropylmalate + CoA <=> Acetyl-CoA + 3-Methyl-2-oxobutanoic acid + H2O (R01213, EC 2.3.3.13). Catalysed by 2-isopropylmalate synthase: BSSP1_I1029, BSSP1_I1030, BSSP1_I1586.
Step 2: alpha-Isopropylmalate => (2R,3S)-3-Isopropylmalate. alpha-Isopropylmalate <=> 2-Isopropylmaleate + H2O (R03968, EC 4.2.1.33). Catalysed by 3-isopropylmalate/(R)-2-methylmalate dehydratase large subunit: BSSP1_I1707; 3-isopropylmalate/(R)-2-methylmalate dehydratase small subunit: BSSP1_II0826. Then: (2R,3S)-3-Isopropylmalate <=> 2-Isopropylmaleate + H2O (R04001, EC 4.2.1.33). Catalysed by 3-isopropylmalate/(R)-2-methylmalate dehydratase large subunit: BSSP1_I1707; 3-isopropylmalate/(R)-2-methylmalate dehydratase small subunit: BSSP1_II0826.
Step 3: (2R,3S)-3-Isopropylmalate <=> 4-Methyl-2-oxopentanoate. (2R,3S)-3-Isopropylmalate + NAD+ <=> (2S)-2-Isopropyl-3-oxosuccinate + NADH + H+ (R04426, EC 1.1.1.85). Catalysed by 3-isopropylmalate dehydrogenase: leuB (BSSP1_II0834). Then: 4-Methyl-2-oxopentanoate + CO2 <=> (2S)-2-Isopropyl-3-oxosuccinate (R01652). Non-enzymatic.

Fatty acid biosynthesis, initiation (module M00082, complete in this genome):
Step 1: Acetyl-CoA <=> Malonyl-CoA. ATP + Acetyl-CoA + HCO3- <=> ADP + Orthophosphate + Malonyl-CoA (R00742, EC 6.4.1.2). Catalysed by acetyl-CoA carboxylase, biotin carboxylase subunit: accC (BSSP1_I0798); acetyl-CoA carboxylase carboxyl transferase subunit alpha: BSSP1_I1831; acetyl-CoA carboxylase carboxyl transferase subunit beta: BSSP1_I1905; acetyl-CoA carboxylase biotin carboxyl carrier protein: BSSP1_I0796.
Step 2: Malonyl-CoA <=> Malonyl-[acyl-carrier protein]. Malonyl-CoA + Acyl-carrier protein <=> CoA + Malonyl-[acyl-carrier protein] (R01626, EC 2.3.1.39). Catalysed by [acyl-carrier-protein] S-malonyltransferase: fabD (BSSP1_I1247).
Step 3: From the substrate of step 1: Acetyl-CoA <=> Acetyl-[acyl-carrier protein]. Reaction R01624. No gene is listed for this step.
Step 4: Acetyl-[acyl-carrier protein] + Malonyl-[acyl-carrier protein] <=> Acetoacetyl-[acp]. Reaction R04355 (fabB, BSSP1_I0854, tcmK, BSSP1_I1244), as in step 1 of module M00083.
* Alternative to steps 3-4: Acetyl-CoA + Malonyl-[acyl-carrier protein] <=> Acetoacetyl-[acp]. Acetyl-CoA + Malonyl-[acyl-carrier protein] <=> Acetoacetyl-[acp] + CoA + CO2 (R10707, EC 2.3.1.180). Catalysed by 3-oxoacyl-[acyl-carrier-protein] synthase III: fabH (BSSP1_I0931), BSSP1_II0448.

Lipoic acid biosynthesis, plants and bacteria, octanoyl-ACP => dihydrolipoyl-E2/H (module M00881, complete in this genome):
Step 1: Octanoyl-[acp] <=> [Lipoyl-carrier protein E2]-N6-octanoyl-L-lysine. Octanoyl-[acp] + Lipoyl-carrier protein E2 <=> [Lipoyl-carrier protein E2]-N6-octanoyl-L-lysine + Acyl-carrier protein (R12427, EC 2.3.1.181). Catalysed by lipoyl(octanoyl) transferase: lipB (BSSP1_II0546).
Step 2: [Lipoyl-carrier protein E2]-N6-octanoyl-L-lysine <=> Enzyme N6-(dihydrolipoyl)lysine. [Lipoyl-carrier protein E2]-N6-octanoyl-L-lysine + [Fe-S] cluster scaffold protein carrying a [4Fe-4S]2+ cluster + 2 S-Adenosyl-L-methionine + 2 Reduced [2Fe-2S] ferredoxin + 8 H+ <=> Enzyme N6-(dihydrolipoyl)lysine + [Fe-S] cluster scaffold protein + 2 Hydrogen sulfide + 4 Fe2+ + 2 L-Methionine + 2 5'-Deoxyadenosine + 2 Oxidized [2Fe-2S] ferredoxin (R12423, EC 2.8.1.8). Catalysed by lipoyl synthase: BSSP1_I0574.
Step 3: From the substrate of step 1: Octanoyl-[acp] <=> [Glycine cleavage system H]-N6-octanoyl-L-lysine. Octanoyl-[acp] + Glycine cleavage system H <=> [Glycine cleavage system H]-N6-octanoyl-L-lysine + Acyl-carrier protein (R12428, EC 2.3.1.181). Catalysed by lipoyl(octanoyl) transferase: lipB.
Step 4: [Glycine cleavage system H]-N6-octanoyl-L-lysine <=> Dihydrolipoylprotein. [Glycine cleavage system H]-N6-octanoyl-L-lysine + [Fe-S] cluster scaffold protein carrying a [4Fe-4S]2+ cluster + 2 S-Adenosyl-L-methionine + 2 Reduced [2Fe-2S] ferredoxin + 8 H+ <=> Dihydrolipoylprotein + [Fe-S] cluster scaffold protein + 2 Hydrogen sulfide + 4 Fe2+ + 2 L-Methionine + 2 5'-Deoxyadenosine + 2 Oxidized [2Fe-2S] ferredoxin (R12424, EC 2.8.1.8). Catalysed by lipoyl synthase: BSSP1_I0574.

Guanine ribonucleotide degradation, GMP => Urate (module M00959, complete in this genome):
Step 1: GMP <=> Guanosine. GMP + H2O <=> Guanosine + Orthophosphate (R01227, EC 3.1.3.5). Catalysed by 5'/3'-nucleotidase: surE.
Step 2: Guanosine <=> Guanine. Guanosine + Orthophosphate <=> Guanine + alpha-D-Ribose 1-phosphate (R02147, EC 2.4.2.1). Catalysed by purine-nucleoside/S-methyl-5'-thioadenosine phosphorylase / adenosine deaminase: BSSP1_I1548.
Step 3: Guanine <=> Xanthine. Guanine + H2O <=> Xanthine + Ammonia (R01676, EC 3.5.4.3). Catalysed by guanine deaminase: BSSP1_I1343.
Step 4: Xanthine <=> Urate. Reaction R02103 (BSSP1_I1349, xdhB), as in step 7 of module M00958.

Serine biosynthesis, glycerate-3P => serine (module M00020, complete in this genome):
Step 1: 3-Phospho-D-glycerate <=> 3-Phosphonooxypyruvate. 3-Phospho-D-glycerate + NAD+ <=> 3-Phosphonooxypyruvate + NADH + H+ (R01513, EC 1.1.1.95). Catalysed by D-3-phosphoglycerate dehydrogenase / 2-oxoglutarate reductase: BSSP1_II0412, serA (BSSP1_II1125).
Step 2: 3-Phosphonooxypyruvate <=> O-Phospho-L-serine. O-Phospho-L-serine + 2-Oxoglutarate <=> 3-Phosphonooxypyruvate + L-Glutamate (R04173, EC 2.6.1.52). Catalysed by phosphoserine aminotransferase: BSSP1_II1127.
Step 3: O-Phospho-L-serine <=> L-Serine. O-Phospho-L-serine + H2O <=> L-Serine + Orthophosphate (R00582, EC 3.1.3.3). Catalysed by phosphoserine phosphatase: serB (BSSP1_I1409).

Proline biosynthesis, glutamate => proline (module M00015, complete in this genome):
Step 1: L-Glutamate <=> L-Glutamyl 5-phosphate. ATP + L-Glutamate <=> ADP + L-Glutamyl 5-phosphate (R00239, EC 2.7.2.11). Catalysed by glutamate 5-kinase: BSSP1_II1285.
Step 2: L-Glutamyl 5-phosphate <=> L-Glutamate 5-semialdehyde. L-Glutamate 5-semialdehyde + Orthophosphate + NADP+ <=> L-Glutamyl 5-phosphate + NADPH + H+ (R03313, EC 1.2.1.41). Catalysed by glutamate-5-semialdehyde dehydrogenase: proA (BSSP1_II1284).
Step 3: L-Glutamate 5-semialdehyde <=> (S)-1-Pyrroline-5-carboxylate. L-Glutamate 5-semialdehyde <=> (S)-1-Pyrroline-5-carboxylate + H2O (R03314). Non-enzymatic.
Step 4: (S)-1-Pyrroline-5-carboxylate <=> L-Proline. L-Proline + NADP+ <=> (S)-1-Pyrroline-5-carboxylate + NADPH + H+ (R01251, EC 1.5.1.2). Catalysed by pyrroline-5-carboxylate reductase: BSSP1_II0722.

Propanoyl-CoA metabolism, propanoyl-CoA => succinyl-CoA (module M00741, complete in this genome):
Step 1: Propanoyl-CoA <=> (S)-Methylmalonyl-CoA. ATP + Propanoyl-CoA + HCO3- <=> ADP + Orthophosphate + (S)-Methylmalonyl-CoA (R01859, EC 6.4.1.3). Catalysed by propionyl-CoA carboxylase alpha subunit: BSSP1_I0511; propionyl-CoA carboxylase beta subunit: BSSP1_I0512.
Step 2: (S)-Methylmalonyl-CoA <=> (R)-Methylmalonyl-CoA. (R)-Methylmalonyl-CoA <=> (S)-Methylmalonyl-CoA (R02765, EC 5.1.99.1). Catalysed by methylmalonyl-CoA/ethylmalonyl-CoA epimerase: Methylmalonyl-CoA epimerase  (BSSP1_I0886).
Step 3: (R)-Methylmalonyl-CoA <=> Succinyl-CoA (R00833, EC 5.4.99.2). Catalysed by methylmalonyl-CoA mutase: BSSP1_I0510.

UDP-Glc biosynthesis, Glc => UDP-Glc (module M00549, complete in this genome):
Step 1: alpha-D-Glucose <=> alpha-D-Glucose 6-phosphate. ATP + alpha-D-Glucose <=> ADP + alpha-D-Glucose 6-phosphate (R01786, EC 2.7.1.2). Catalysed by glucokinase: glk (BSSP1_II1003).
Step 2: alpha-D-Glucose 6-phosphate <=> D-Glucose 1-phosphate. D-Glucose 1-phosphate <=> alpha-D-Glucose 6-phosphate (R00959, EC 5.4.2.2). Catalysed by phosphoglucomutase: pgm (BSSP1_I0053).
Step 3: D-Glucose 1-phosphate <=> UDP-glucose. UTP + D-Glucose 1-phosphate <=> Diphosphate + UDP-glucose (R00289, EC 2.7.7.9). Catalysed by UTP--glucose-1-phosphate uridylyltransferase: BSSP1_II0039.

Betaine biosynthesis, choline => betaine (module M00555, complete in this genome):
Step 1: Choline <=> Betaine aldehyde. Choline + Acceptor <=> Betaine aldehyde + Reduced acceptor (R01025, EC 1.1.99.1). Catalysed by choline dehydrogenase: betA (BSSP1_I1156).
Step 2: Betaine aldehyde <=> Betaine. Betaine aldehyde + NAD+ + H2O <=> Betaine + NADH + 2 H+ (R02565, EC 1.2.1.8). Catalysed by betaine-aldehyde dehydrogenase: betB (BSSP1_I1157). Alternatively: Betaine aldehyde + NADP+ + H2O <=> Betaine + NADPH + 2 H+ (R02566, EC 1.2.1.8). Catalysed by betaine-aldehyde dehydrogenase: betB.

Phosphatidylcholine (PC) biosynthesis, PE => PC (module M00091, complete in this genome):
Step 1: Phosphatidylethanolamine <=> Phosphatidyl-N-methylethanolamine. S-Adenosyl-L-methionine + Phosphatidylethanolamine <=> S-Adenosyl-L-homocysteine + Phosphatidyl-N-methylethanolamine (R02056, EC 2.1.1.17). Catalysed by phosphatidylethanolamine/phosphatidyl-N-methylethanolamine N-methyltransferase: BSSP1_I1926.
Step 2: Phosphatidyl-N-methylethanolamine <=> Phosphatidyl-N-dimethylethanolamine. S-Adenosyl-L-methionine + Phosphatidyl-N-methylethanolamine <=> S-Adenosyl-L-homocysteine + Phosphatidyl-N-dimethylethanolamine (R03424, EC 2.1.1.71). Catalysed by phosphatidylethanolamine/phosphatidyl-N-methylethanolamine N-methyltransferase: BSSP1_I1926.
Step 3: Phosphatidyl-N-dimethylethanolamine <=> Phosphatidylcholine. S-Adenosyl-L-methionine + Phosphatidyl-N-dimethylethanolamine <=> S-Adenosyl-L-homocysteine + Phosphatidylcholine (R01320, EC 2.1.1.71). Catalysed by phosphatidylethanolamine/phosphatidyl-N-methylethanolamine N-methyltransferase: BSSP1_I1926.

Phosphatidylethanolamine (PE) biosynthesis, PA => PS => PE (module M00093, complete in this genome):
Step 1: Phosphatidate <=> CDP-diacylglycerol. CTP + Phosphatidate <=> Diphosphate + CDP-diacylglycerol (R01799, EC 2.7.7.41). Catalysed by phosphatidate cytidylyltransferase: cdsA (BSSP1_I0543).
Step 2: CDP-diacylglycerol <=> Phosphatidylserine. CDP-diacylglycerol + L-Serine <=> CMP + Phosphatidylserine (R01800, EC 2.7.8.8). Catalysed by CDP-diacylglycerol---serine O-phosphatidyltransferase: pssA (BSSP1_I1258).
Step 3: Phosphatidylserine <=> Phosphatidylethanolamine. Phosphatidylserine <=> Phosphatidylethanolamine + CO2 (R02055, EC 4.1.1.65). Catalysed by phosphatidylserine decarboxylase: BSSP1_I1259.

Arginine biosynthesis, ornithine => arginine (module M00844, complete in this genome):
Step 1: Carbamoyl phosphate + L-Ornithine <=> L-Citrulline. Carbamoyl phosphate + L-Ornithine <=> Orthophosphate + L-Citrulline (R01398, EC 2.1.3.3). Catalysed by ornithine carbamoyltransferase: argF (BSSP1_I0319).
Step 2: L-Citrulline + L-Aspartate <=> N-(L-Arginino)succinate. ATP + L-Citrulline + L-Aspartate <=> AMP + Diphosphate + N-(L-Arginino)succinate (R01954, EC 6.3.4.5). Catalysed by argininosuccinate synthase: BSSP1_I0069.
Step 3: N-(L-Arginino)succinate <=> L-Arginine + Fumarate. N-(L-Arginino)succinate <=> Fumarate + L-Arginine (R01086, EC 4.3.2.1). Catalysed by argininosuccinate lyase: argH (BSSP1_I1782).

UDP-Xyl/L-Ara biosynthesis, UDP-Glc => UDP-Xyl => UDP-L-Ala (module M00997, complete in this genome):
Step 1: UDP-glucose <=> UDP-glucuronate. UDP-glucose + H2O + 2 NAD+ <=> UDP-glucuronate + 2 NADH + 2 H+ (R00286, EC 1.1.1.22). Catalysed by UDPglucose 6-dehydrogenase: BSSP1_II0497.
Step 2: UDP-glucuronate <=> UDP-D-xylose. UDP-glucuronate <=> UDP-D-xylose + CO2 (R01384, EC 4.1.1.35). Catalysed by UDP-glucuronate decarboxylase: BSSP1_II0493.
Step 3: UDP-D-xylose <=> UDP-L-arabinose. UDP-L-arabinose <=> UDP-D-xylose (R01473, EC 5.1.3.5). Catalysed by UDP-arabinose 4-epimerase: BSSP1_II0494.

Cysteine biosynthesis, serine => cysteine (module M00021, complete in this genome):
Step 1: L-Serine <=> O-Acetyl-L-serine. L-Serine + Acetyl-CoA <=> O-Acetyl-L-serine + CoA (R00586, EC 2.3.1.30). Catalysed by serine O-acetyltransferase: BSSP1_I0435.
Step 2: O-Acetyl-L-serine + Hydrogen sulfide <=> L-Cysteine. O-Acetyl-L-serine + Hydrogen sulfide <=> L-Cysteine + Acetate (R00897, EC 2.5.1.47). Catalysed by cysteine synthase: BSSP1_I0648, BSSP1_I1768.

Polyamine biosynthesis, arginine => ornithine => putrescine (module M00134, complete in this genome):
Step 1: L-Arginine <=> L-Ornithine. L-Arginine + H2O <=> L-Ornithine + Urea (R00551, EC 3.5.3.1). Catalysed by arginase: rocF (BSSP1_II0845).
Step 2: L-Ornithine <=> Putrescine. L-Ornithine <=> Putrescine + CO2 (R00670, EC 4.1.1.17). Catalysed by ornithine decarboxylase: BSSP1_II0065.

Glutathione biosynthesis, glutamate => glutathione (module M00118, complete in this genome):
Step 1: L-Glutamate <=> gamma-L-Glutamyl-L-cysteine. ATP + L-Glutamate + L-Cysteine <=> ADP + Orthophosphate + gamma-L-Glutamyl-L-cysteine (R00894, EC 6.3.2.2). Catalysed by glutamate---cysteine ligase: BSSP1_II0701.
Step 2: gamma-L-Glutamyl-L-cysteine <=> Glutathione. ATP + gamma-L-Glutamyl-L-cysteine + Glycine <=> ADP + Orthophosphate + Glutathione (R00497, EC 6.3.2.3). Catalysed by glutathione synthase: gshB (BSSP1_I1930).

Phosphate acetyltransferase-acetate kinase pathway, acetyl-CoA => acetate (module M00579, complete in this genome):
Step 1: Acetyl-CoA <=> Acetyl phosphate. Acetyl-CoA + Orthophosphate <=> CoA + Acetyl phosphate (R00230, EC 2.3.1.8). Catalysed by phosphate acetyltransferase: BSSP1_I0142.
Step 2: Acetyl phosphate <=> Acetate. ATP + Acetate <=> ADP + Acetyl phosphate (R00315, EC 2.7.2.1). Catalysed by acetate kinase: BSSP1_II0340.

CAM (Crassulacean acid metabolism), light (module M00169, complete in this genome):
Step 1: (S)-Malate <=> Pyruvate + CO2. (S)-Malate + NADP+ <=> Pyruvate + CO2 + NADPH + H+ (R00216, EC 1.1.1.40). Catalysed by malate dehydrogenase (oxaloacetate-decarboxylating)(NADP+): BSSP1_I0143, BSSP1_I0686.
Step 2: Pyruvate <=> Phosphoenolpyruvate. ATP + Pyruvate + Orthophosphate <=> AMP + Phosphoenolpyruvate + Diphosphate (R00206, EC 2.7.9.1). Catalysed by pyruvate, orthophosphate dikinase: ppdK (BSSP1_I1206).

Proline degradation, proline => glutamate (module M00970, complete in this genome):
Step 1: L-Proline <=> (S)-1-Pyrroline-5-carboxylate. L-Proline + Quinone <=> (S)-1-Pyrroline-5-carboxylate + Hydroquinone (R01253, EC 1.5.5.2). Catalysed by RHH-type transcriptional regulator, proline utilization regulon repressor / proline dehydrogenase / delta 1-pyrroline-5-carboxylate dehydrogenase: BSSP1_II0664.
Step 2: (S)-1-Pyrroline-5-carboxylate <=> L-Glutamate 5-semialdehyde. L-Glutamate 5-semialdehyde <=> (S)-1-Pyrroline-5-carboxylate + H2O (R03314). Non-enzymatic.
Step 3: L-Glutamate 5-semialdehyde <=> L-Glutamate. L-Glutamate 5-semialdehyde + NADP+ + H2O <=> L-Glutamate + NADPH + H+ (R13148, EC 1.2.1.88). Catalysed by RHH-type transcriptional regulator, proline utilization regulon repressor / proline dehydrogenase / delta 1-pyrroline-5-carboxylate dehydrogenase: BSSP1_II0664.

beta-Oxidation (module M00087, partly present):
Step 1: Palmitoyl-CoA <=> trans-Hexadec-2-enoyl-CoA. Palmitoyl-CoA + FAD <=> trans-Hexadec-2-enoyl-CoA + FADH2 (R01279, EC 1.3.8.7). Catalysed by acyl-CoA dehydrogenase: BSSP1_II0740.
Step 2: trans-Hexadec-2-enoyl-CoA <=> (S)-3-Hydroxyhexadecanoyl-CoA. (S)-3-Hydroxyhexadecanoyl-CoA <=> trans-Hexadec-2-enoyl-CoA + H2O (R04738, EC 4.2.1.17). Catalysed by enoyl-CoA hydratase: BSSP1_I1984, BSSP1_II0183, BSSP1_II1043; 3-hydroxyacyl-CoA dehydrogenase / enoyl-CoA hydratase / 3-hydroxybutyryl-CoA epimerase: BSSP1_II0734.
Step 3: (S)-3-Hydroxyhexadecanoyl-CoA <=> 3-Oxopalmitoyl-CoA. (S)-3-Hydroxyhexadecanoyl-CoA + NAD+ <=> 3-Oxopalmitoyl-CoA + NADH + H+ (R04737, EC 1.1.1.35). Catalysed by 3-hydroxyacyl-CoA dehydrogenase / enoyl-CoA hydratase / 3-hydroxybutyryl-CoA epimerase: BSSP1_II0734.
Step 4: 3-Oxopalmitoyl-CoA <=> Tetradecanoyl-CoA + Acetyl-CoA. Reaction R03991. No gene is listed for this step.
Step 5: Tetradecanoyl-CoA <=> trans-Tetradec-2-enoyl-CoA. Tetradecanoyl-CoA + FAD <=> trans-Tetradec-2-enoyl-CoA + FADH2 (R03990, EC 1.3.8.7). Catalysed by acyl-CoA dehydrogenase: BSSP1_II0740.
Step 6: trans-Tetradec-2-enoyl-CoA <=> (S)-3-Hydroxytetradecanoyl-CoA. (S)-3-Hydroxytetradecanoyl-CoA <=> trans-Tetradec-2-enoyl-CoA + H2O (R04740, EC 4.2.1.17). Catalysed by enoyl-CoA hydratase: BSSP1_I1984, BSSP1_II0183, BSSP1_II1043; 3-hydroxyacyl-CoA dehydrogenase / enoyl-CoA hydratase / 3-hydroxybutyryl-CoA epimerase: BSSP1_II0734.
Step 7: (S)-3-Hydroxytetradecanoyl-CoA <=> 3-Oxotetradecanoyl-CoA. (S)-3-Hydroxytetradecanoyl-CoA + NAD+ <=> 3-Oxotetradecanoyl-CoA + NADH (R04739, EC 1.1.1.35). Catalysed by 3-hydroxyacyl-CoA dehydrogenase / enoyl-CoA hydratase / 3-hydroxybutyryl-CoA epimerase: BSSP1_II0734.
Step 8: 3-Oxotetradecanoyl-CoA <=> Lauroyl-CoA + Acetyl-CoA. Reaction R03858. No gene is listed for this step.
Step 9: Lauroyl-CoA <=> 2-trans-Dodecenoyl-CoA. Lauroyl-CoA + FAD <=> 2-trans-Dodecenoyl-CoA + FADH2 (R03857, EC 1.3.8.7). Catalysed by acyl-CoA dehydrogenase: BSSP1_II0740.
Step 10: 2-trans-Dodecenoyl-CoA <=> (S)-3-Hydroxydodecanoyl-CoA. (S)-3-Hydroxydodecanoyl-CoA <=> 2-trans-Dodecenoyl-CoA + H2O (R04170, EC 4.2.1.17). Catalysed by enoyl-CoA hydratase: BSSP1_I1984, BSSP1_II0183, BSSP1_II1043; 3-hydroxyacyl-CoA dehydrogenase / enoyl-CoA hydratase / 3-hydroxybutyryl-CoA epimerase: BSSP1_II0734.
Step 11: (S)-3-Hydroxydodecanoyl-CoA <=> 3-Oxododecanoyl-CoA. (S)-3-Hydroxydodecanoyl-CoA + NAD+ <=> 3-Oxododecanoyl-CoA + NADH + H+ (R04741, EC 1.1.1.35). Catalysed by 3-hydroxyacyl-CoA dehydrogenase / enoyl-CoA hydratase / 3-hydroxybutyryl-CoA epimerase: BSSP1_II0734.
Step 12: 3-Oxododecanoyl-CoA <=> Decanoyl-CoA + Acetyl-CoA. Reaction R04742. No gene is listed for this step.
Step 13: Decanoyl-CoA <=> trans-Dec-2-enoyl-CoA. Decanoyl-CoA + FAD <=> trans-Dec-2-enoyl-CoA + FADH2 (R04754, EC 1.3.8.7). Catalysed by acyl-CoA dehydrogenase: BSSP1_II0740.
Step 14: trans-Dec-2-enoyl-CoA <=> (S)-Hydroxydecanoyl-CoA. (S)-Hydroxydecanoyl-CoA <=> trans-Dec-2-enoyl-CoA + H2O (R04744, EC 4.2.1.17). Catalysed by enoyl-CoA hydratase: BSSP1_I1984, BSSP1_II0183, BSSP1_II1043; 3-hydroxyacyl-CoA dehydrogenase / enoyl-CoA hydratase / 3-hydroxybutyryl-CoA epimerase: BSSP1_II0734.
Step 15: (S)-Hydroxydecanoyl-CoA <=> 3-Oxodecanoyl-CoA. Reaction R04743. No gene is listed for this step.
Step 16: 3-Oxodecanoyl-CoA <=> Octanoyl-CoA + Acetyl-CoA. Reaction R03778. No gene is listed for this step.
Step 17: Octanoyl-CoA <=> trans-Oct-2-enoyl-CoA. Octanoyl-CoA + FAD <=> trans-Oct-2-enoyl-CoA + FADH2 (R03777, EC 1.3.8.7). Catalysed by acyl-CoA dehydrogenase: BSSP1_II0740.
Step 18: trans-Oct-2-enoyl-CoA <=> (S)-3-Hydroxyoctanoyl-CoA. (S)-3-Hydroxyoctanoyl-CoA <=> trans-Oct-2-enoyl-CoA + H2O (R04746, EC 4.2.1.17). Catalysed by enoyl-CoA hydratase: BSSP1_I1984, BSSP1_II0183, BSSP1_II1043; 3-hydroxyacyl-CoA dehydrogenase / enoyl-CoA hydratase / 3-hydroxybutyryl-CoA epimerase: BSSP1_II0734.
Step 19: (S)-3-Hydroxyoctanoyl-CoA <=> 3-Oxooctanoyl-CoA. (S)-3-Hydroxyoctanoyl-CoA + NAD+ <=> 3-Oxooctanoyl-CoA + NADH + H+ (R04745, EC 1.1.1.35). Catalysed by 3-hydroxyacyl-CoA dehydrogenase / enoyl-CoA hydratase / 3-hydroxybutyryl-CoA epimerase: BSSP1_II0734.
Step 20: 3-Oxooctanoyl-CoA <=> Hexanoyl-CoA + Acetyl-CoA. Reaction R04747. No gene is listed for this step.
Step 21: Hexanoyl-CoA <=> trans-Hex-2-enoyl-CoA. Hexanoyl-CoA + FAD <=> trans-Hex-2-enoyl-CoA + FADH2 (R04751, EC 1.3.8.1, 1.3.8.7). Catalysed by butyryl-CoA dehydrogenase: BSSP1_II0406; acyl-CoA dehydrogenase: BSSP1_II0740.
Step 22: trans-Hex-2-enoyl-CoA <=> (S)-Hydroxyhexanoyl-CoA. (S)-Hydroxyhexanoyl-CoA <=> trans-Hex-2-enoyl-CoA + H2O (R04749, EC 4.2.1.17). Catalysed by enoyl-CoA hydratase: BSSP1_I1984, BSSP1_II0183, BSSP1_II1043; 3-hydroxyacyl-CoA dehydrogenase / enoyl-CoA hydratase / 3-hydroxybutyryl-CoA epimerase: BSSP1_II0734.
Step 23: (S)-Hydroxyhexanoyl-CoA <=> 3-Oxohexanoyl-CoA. (S)-Hydroxyhexanoyl-CoA + NAD+ <=> 3-Oxohexanoyl-CoA + NADH + H+ (R04748, EC 1.1.1.35). Catalysed by 3-hydroxyacyl-CoA dehydrogenase / enoyl-CoA hydratase / 3-hydroxybutyryl-CoA epimerase: BSSP1_II0734.
Step 24: 3-Oxohexanoyl-CoA <=> Butanoyl-CoA + Acetyl-CoA. Acetyl-CoA + Butanoyl-CoA <=> CoA + 3-Oxohexanoyl-CoA (R01177, EC 2.3.1.9). Catalysed by acetyl-CoA C-acetyltransferase: phbA-2 (BSSP1_II0407), BSSP1_II0735, phbA-1 (BSSP1_II1212).
Step 25: Butanoyl-CoA <=> Crotonoyl-CoA. Butanoyl-CoA + FAD <=> FADH2 + Crotonoyl-CoA (R01175, EC 1.3.8.1, 1.3.8.7). Catalysed by butyryl-CoA dehydrogenase: BSSP1_II0406; acyl-CoA dehydrogenase: BSSP1_II0740.
Step 26: Crotonoyl-CoA <=> (S)-3-Hydroxybutanoyl-CoA. (S)-3-Hydroxybutanoyl-CoA <=> Crotonoyl-CoA + H2O (R03026, EC 4.2.1.150, 4.2.1.17). Catalysed by enoyl-CoA hydratase: BSSP1_I1984, BSSP1_II0183, BSSP1_II1043; short-chain-enoyl-CoA hydratase: BSSP1_I1846; 3-hydroxyacyl-CoA dehydrogenase / enoyl-CoA hydratase / 3-hydroxybutyryl-CoA epimerase: BSSP1_II0734.
Step 27: (S)-3-Hydroxybutanoyl-CoA <=> Acetoacetyl-CoA. (S)-3-Hydroxybutanoyl-CoA + NAD+ <=> Acetoacetyl-CoA + NADH + H+ (R01975, EC 1.1.1.35). Catalysed by 3-hydroxyacyl-CoA dehydrogenase / enoyl-CoA hydratase / 3-hydroxybutyryl-CoA epimerase: BSSP1_II0734.
Step 28: Acetoacetyl-CoA <=> Acetyl-CoA. 2 Acetyl-CoA <=> CoA + Acetoacetyl-CoA (R00238, EC 2.3.1.9). Catalysed by acetyl-CoA C-acetyltransferase: phbA-2, BSSP1_II0735, phbA-1.

Reductive pentose phosphate cycle (Calvin cycle) (module M00165, partly present):
Step 1: CO2 + D-Ribulose 1,5-bisphosphate <=> 3-Phospho-D-glycerate. Reaction R00024. No gene is listed for this step.
Step 2: 3-Phospho-D-glycerate <=> 3-Phospho-D-glyceroyl phosphate. Reaction R01512 (BSSP1_II1170), as in step 4 of module M00003.
Step 3: 3-Phospho-D-glyceroyl phosphate <=> D-Glyceraldehyde 3-phosphate. Reaction R01061 (gap), as in step 5 of module M00003.
Step 4: D-Glyceraldehyde 3-phosphate <=> Glycerone phosphate. Reaction R01015 (tpiA), as in step 6 of module M00003.
Step 5: D-Glyceraldehyde 3-phosphate + Glycerone phosphate <=> D-Fructose 1,6-bisphosphate. Reaction R01068 (fba), as in step 7 of module M00003.
Step 6: D-Fructose 1,6-bisphosphate <=> D-Fructose 6-phosphate. Reaction R00762 (BSSP1_II0817, glpX), as in step 8 of module M00003.
Step 7: D-Fructose 6-phosphate + D-Glyceraldehyde 3-phosphate <=> D-Erythrose 4-phosphate + D-Xylulose 5-phosphate. Reaction R01067 (tkt), as in step 8 of module M00004.
Step 8: D-Erythrose 4-phosphate + Glycerone phosphate <=> Sedoheptulose 1,7-bisphosphate. Sedoheptulose 1,7-bisphosphate <=> Glycerone phosphate + D-Erythrose 4-phosphate (R01829, EC 4.1.2.13). Catalysed by fructose-bisphosphate aldolase, class II: fba.
